177416.18 (emmamglass/PATHGENN): Valine, leucine and isoleucine biosynthesis
Organism: Francisella tularensis subsp. tularensis SCHU S4
10 reactions and 7 genes.
The model file names no subsystems; reactions are grouped by the subsystem or pathway that their identifiers have in BiGG, VMH, KEGG or MetaCyc, so a group may be only a fragment of its pathway.
Gene identifiers with a prefix, such as ftn:FTN_1042, appear to be sequence matches in KEGG and can belong to other species.

1. Acetolactate Synthase (rxn27667_c), EC 2.2.1.6
   Pyruvate + H+ + 2-Oxobutyrate <-> CO2 + 2-Aceto-2-hydroxybutanoate  (cytosol)
   Genes: ftn:FTN_1042 or ftq:RO31_0731 or ftu:FTT_0642

2. (S)-2-Aceto-2-hydroxybutanoate:NADP+ oxidoreductase (isomerizing) (rxn32798_c), EC 1.1.1.86, 5.4.99.3
   2-Aceto-2-hydroxybutanoate <-> (R)-3-Hydroxy-3-methyl-2-oxopentanoate  (cytosol)
   Genes: ftq:RO31_0736 or ftw:FTW_1086

3. (R)-2,3-Dihydroxy-3-methylpentanoate:NADP+ oxidoreductase (rxn31982_c), EC 1.1.1.86
   2,3-Dihydroxy-3-methylvalerate + NADP <-> NADPH + H+ + (R)-3-Hydroxy-3-methyl-2-oxopentanoate  (cytosol)
   Genes: ftq:RO31_0736 or ftw:FTW_1086

4. (S)-2-acetolactate pyruvate-lyase (carboxylating) (rxn30334_c), EC 2.2.1.6, 4.1.3.18
   2 Pyruvate + H+ -> CO2 + (2S)-2-hydroxy-2-methyl-3-oxobutanoate  (cytosol)
   Genes: ftn:FTN_1042 or ftq:RO31_0731 or ftu:FTT_0642

5. (R)-2,3-Dihydroxy-3-methylbutanoate:NADP+ oxidoreductase (isomerizing) (rxn35351_c), EC 1.1.1.86
   NADPH + H+ + (2S)-2-hydroxy-2-methyl-3-oxobutanoate <-> (2R)-2,3-dihydroxy-3-methylbutanoate + NADP  (cytosol)
   Genes: ftq:RO31_0736 or ftw:FTW_1086

6. (R)-2,3-Dihydroxy-3-methylbutanoate hydro-lyase (rxn35527_c), EC 4.2.1.9
   (2R)-2,3-dihydroxy-3-methylbutanoate -> H2O + 3-Methyl-2-oxobutanoate  (cytosol)
   Genes: ftu:FTT_0640

7. 2-Isopropylmalate Synthase (rxn30151_c), EC 2.3.3.13, 4.1.3.12
   H2O + Acetyl-CoA + 3-Methyl-2-oxobutanoate -> 2-Isopropylmalate + CoA + H+  (cytosol)
   Genes: ftu:FTT_0252

8. (S)-2-Acetolactate methylmutase (rxn32500_c), EC 1.1.1.86, 5.4.99.3
   (2S)-2-hydroxy-2-methyl-3-oxobutanoate <-> 2-Oxo-3-hydroxyisovalerate  (cytosol)
   Genes: ftq:RO31_0736 or ftw:FTW_1086

9. (R)-2,3-Dihydroxy-3-methylbutanoate:NADP+ oxidoreductase (rxn31783_c), EC 1.1.1.86
   NADP + 2,3-Dihydroxy-isovalerate <-> NADPH + H+ + 2-Oxo-3-hydroxyisovalerate  (cytosol)
   Genes: ftq:RO31_0736 or ftw:FTW_1086

10. Dihydroxy-Acid Dehydratase (rxn27818_c), EC 4.2.1.9
   2,3-Dihydroxy-3-methylvalerate -> H2O + 3MOP  (cytosol)
   Genes: ftu:FTT_0640

Genes: ftn:FTN_1042, ftq:RO31_0731, ftu:FTT_0642, ftq:RO31_0736, ftw:FTW_1086, ftu:FTT_0640, ftu:FTT_0252